Cardiolipin Biosynthesis CL(12:0/a-13:0/i-15:0/i-18:0) (SMP0266375)

Organism: Mus musculus
Category: Metabolite Pathway / Metabolic

Summary
Cardiolipin (CL) is an important component of the inner mitochondrial membrane where it constitutes about 20% of the total lipid composition. It is essential for the optimal function of numerous enzymes that are involved in mitochondrial energy metabolism (Wikipedia). Cardiolipin biosynthesis occurs mainly in the mitochondria, but there also exists an alternative synthesis route for CDP-diacylglycerol that takes place in the endoplasmic reticulum. This second route may supplement this pathway. All membrane-localized enzymes are coloured dark green in the image. First, dihydroxyacetone phosphate (or glycerone phosphate) from glycolysis is used by the cytosolic enzyme glycerol-3-phosphate dehydrogenase [NAD(+)] to synthesize sn-glycerol 3-phosphate. Second, the mitochondrial outer membrane enzyme glycerol-3-phosphate acyltransferase esterifies an acyl-group to the sn-1 position of sn-glycerol 3-phosphate to form 1-acyl-sn-glycerol 3-phosphate (lysophosphatidic acid or LPA). Third, the enzyme 1-acyl-sn-glycerol-3-phosphate acyltransferase converts LPA into phosphatidic acid (PA or 1,2-diacyl-sn-glycerol 3-phosphate) by esterifying an acyl-group to the sn-2 position of the glycerol backbone. PA is then transferred to the inner mitochondrial membrane to continue cardiolipin synthesis. Fourth, magnesium-dependent phosphatidate cytidylyltransferase catalyzes the conversion of PA into CDP-diacylglycerol. Fifth, CDP-diacylglycerol--glycerol-3-phosphate 3-phosphatidyltransferase synthesizes phosphatidylglycerophosphate (PGP). Sixth, phosphatidylglycerophosphatase and protein-tyrosine phosphatase dephosphorylates PGP to form phosphatidylglycerol (PG). Last, cardiolipin synthase catalyzes the synthesis of cardiolipin by transferring a phosphatidyl group from a second CDP-diacylglycerol to PG. It requires a divalent metal cation cofactor.

References
PMID 3027100, PMID 3755721, PMID 3015943, PMID 1721057, PMID 16682971, PMID 16141072